Phenylalanine metabolism in Aquabacterium sp. NJ1
Subsystem of 1538295.0 (lanl/friendlyNets), a genome-scale metabolic model of Aquabacterium sp. NJ1. It holds 5 reactions and 15 genes.
The model file names no subsystems; reactions are grouped by the subsystem or pathway that their identifiers have in BiGG, VMH, KEGG or MetaCyc, so a group may be only a fragment of its pathway.

- 2-Phenylacetamide + H2O + H+ <-> PACT + NH3 in the cytosol. 2-phenylacetamide amidohydrolase (EC 3.5.1.4), encoded by KGM39756.1.
- Acetaldehyde + NAD + CoA <-> NADH + Acetyl-CoA + H+ in the cytosol. acetaldehyde:NAD+ oxidoreductase (CoA-acetylating) (EC 1.2.1.10), encoded by KGM39358.1 or KGM39094.1.
- (3S)-3-Hydroxyadipyl-CoA + NAD + 4 H+ <-> NADH + 3-Oxoadipyl-CoA in the cytosol. (S)-3-hydroxyacyl-CoA:NAD+ oxidoreductase (EC 1.1.1.157, 1.1.1.35), encoded by KGM40250.1 and (KGM40199.1 or KGM40824.1 or KGM39549.1 or KGM40029.1 or KGM40467.1 or KGM40250.1).
- Oxopent-4-enoate + H2O -> 4-Hydroxy-2-oxovalerate in the cytosol. 2-oxopent-4-enoate hydratase (EC 4.2.1.80), encoded by KGM42241.1.
- 2-Oxoglutarate + L-Phenylalanine <-> L-Glutamate + Phenylpyruvate in the cytosol. L-Phenylalanine:2-oxoglutarate aminotransferase (EC 2.6.1.1, 2.6.1.5, 2.6.1.57), encoded by KGM40214.1 or KGM39673.1 or KGM39575.1 or KGM40089.1 or KGM40570.1.